Andres (Talon-Jost/SynCom): tunicamycin biosynthesis
Organism: an organism or community that the file does not name
30 reactions and 4 genes.

reaction | equation | compartment | EC | gene rule | PMID
rxn00076_c0: NAD+ phosphohydrolase | H2O + NAD -> 2 H+ + AMP + Nicotinamide ribonucleotide | cytosol | 3.6.1.22 | gnl_DSMZ_unitig_0_quiver_consensus_1038690_1039283 or gnl_DSMZ_unitig_0_quiver_consensus_3010498_3011316 or gnl_DSMZ_unitig_0_quiver_consensus_6864770_6865219 | -
rxn01670_c0: Nicotinamide ribonucleotide phosphohydrolase | H2O + Nicotinamide ribonucleotide -> Phosphate + N-Ribosylnicotinamide | cytosol | 3.1.3.5 | gnl_DSMZ_unitig_0_quiver_consensus_1357004_1357747 | -
rxn00121_c0: FAD nucleotidohydrolase | H2O + FAD -> 2 H+ + AMP + FMN | cytosol | 3.6.1.23, 3.6.1.9, 3.6.1.19 | gnl_DSMZ_unitig_0_quiver_consensus_1038690_1039283 or gnl_DSMZ_unitig_0_quiver_consensus_6864770_6865219 | -
rxn00132_c0: Adenosine 5'-monophosphate phosphohydrolase | H2O + AMP -> Phosphate + Adenosine | cytosol | 3.1.3.5 | gnl_DSMZ_unitig_0_quiver_consensus_1357004_1357747 | -
rxn00212_c0: UDP-glucose glucophosphohydrolase | H2O + UDP-glucose -> 2 H+ + UMP + Glucose-1-phosphate | cytosol | 3.6.1.23, 3.6.1.9, 3.6.1.19 | gnl_DSMZ_unitig_0_quiver_consensus_1038690_1039283 or gnl_DSMZ_unitig_0_quiver_consensus_6864770_6865219 | -
rxn00708_c0: Uridine 5'-monophosphate phosphohydrolase | H2O + UMP -> Phosphate + Uridine | cytosol | 3.1.3.5 | gnl_DSMZ_unitig_0_quiver_consensus_1357004_1357747 | -
rxn00301_c0: GTP diphosphohydrolase (diphosphate-forming) | H2O + GTP -> PPi + 2 H+ + GMP | cytosol | 3.6.1.23, 3.6.1.9, 3.6.1.19 | gnl_DSMZ_unitig_0_quiver_consensus_1038690_1039283 or gnl_DSMZ_unitig_0_quiver_consensus_6864770_6865219 | -
rxn00913_c0: Guanosine 5'-monophosphate phosphohydrolase | H2O + GMP -> Phosphate + Guanosine | cytosol | 3.1.3.5 | gnl_DSMZ_unitig_0_quiver_consensus_1357004_1357747 | -
rxn00359_c0: 3'-phosphoadenylyl-sulfate sulfohydrolase | H2O + 3-phosphoadenylylsulfate -> 2 H+ + Adenosine 3-5-bisphosphate + Sulfate | cytosol | 3.6.1.23, 3.6.1.9, 3.6.1.19 | gnl_DSMZ_unitig_0_quiver_consensus_1038690_1039283 or gnl_DSMZ_unitig_0_quiver_consensus_6864770_6865219 | -
rxn00363_c0: Cytidine-5'-monophosphate phosphohydrolase | H2O + CMP -> Phosphate + Cytidine | cytosol | 3.1.3.5 | gnl_DSMZ_unitig_0_quiver_consensus_1357004_1357747 | -
rxn00463_c0: Uridine triphosphate pyrophosphohydrolase | H2O + UTP -> PPi + 2 H+ + UMP | cytosol | 3.6.1.23, 3.6.1.9, 3.6.1.19 | gnl_DSMZ_unitig_0_quiver_consensus_1038690_1039283 or gnl_DSMZ_unitig_0_quiver_consensus_6864770_6865219 | -
rxn00514_c0: Inosine 5'-triphosphate pyrophosphohydrolase | H2O + ITP -> PPi + 2 H+ + IMP | cytosol | 3.6.1.23, 3.6.1.9, 3.6.1.19 | gnl_DSMZ_unitig_0_quiver_consensus_1038690_1039283 or gnl_DSMZ_unitig_0_quiver_consensus_6864770_6865219 | -
rxn00831_c0: Inosine 5'-monophosphate phosphohydrolase | H2O + IMP -> Phosphate + Inosine | cytosol | 3.1.3.5 | gnl_DSMZ_unitig_0_quiver_consensus_1357004_1357747 | -
rxn01145_c0: Thymidylate 5'-phosphohydrolase | H2O + dTMP -> Phosphate + Thymidine | cytosol | 3.1.3.5 | gnl_DSMZ_unitig_0_quiver_consensus_1357004_1357747 | -
rxn01218_c0: 2'-Deoxycytidine 5'-monophosphate phosphohydrolase | H2O + dCMP -> Phosphate + Deoxycytidine | cytosol | 3.1.3.5 | gnl_DSMZ_unitig_0_quiver_consensus_1357004_1357747 | -
rxn01351_c0: 2'-Deoxyguanosine 5'-triphosphate diphosphohydrolase | H2O + dGTP -> PPi + 2 H+ + dGMP | cytosol | 3.6.1.23, 3.6.1.9, 3.6.1.19 | gnl_DSMZ_unitig_0_quiver_consensus_1038690_1039283 or gnl_DSMZ_unitig_0_quiver_consensus_6864770_6865219 | -
rxn01445_c0: 2'-Deoxyguanosine 5'-monophosphate phosphohydrolase | H2O + dGMP -> Phosphate + Deoxyguanosine | cytosol | 3.1.3.5 | gnl_DSMZ_unitig_0_quiver_consensus_1357004_1357747 | -
rxn01507_c0: 2'-Deoxyadenosine 5'-monophosphate phosphohydrolase | H2O + dAMP -> Phosphate + Deoxyadenosine | cytosol | 3.1.3.5 | gnl_DSMZ_unitig_0_quiver_consensus_1357004_1357747 | -
rxn01519_c0: dUTP nucleotidohydrolase | H2O + dUTP -> PPi + 2 H+ + dUMP | cytosol | 3.6.1.23, 3.6.1.9, 3.6.1.19 | gnl_DSMZ_unitig_0_quiver_consensus_1038690_1039283 or gnl_DSMZ_unitig_0_quiver_consensus_6864770_6865219 | -
rxn01521_c0: 2'-Deoxyuridine 5'-monophosphate phosphohydrolase | H2O + dUMP -> Phosphate + Deoxyuridine | cytosol | 3.1.3.5 | gnl_DSMZ_unitig_0_quiver_consensus_1357004_1357747 | -
rxn01962_c0: XTP pyrophosphohydrolase | H2O + XTP -> PPi + 2 H+ + XMP | cytosol | 3.6.1.23, 3.6.1.9, 3.6.1.19 | gnl_DSMZ_unitig_0_quiver_consensus_1038690_1039283 or gnl_DSMZ_unitig_0_quiver_consensus_6864770_6865219 | -
rxn01961_c0: Xanthosine 5'-phosphate phosphohydrolase | H2O + XMP -> Phosphate + Xanthosine | cytosol | 3.1.3.5 | gnl_DSMZ_unitig_0_quiver_consensus_1357004_1357747 | -
rxn02154_c0: Deamino-NAD+ nucleotidohydrolase | H2O + Deamido-NAD -> 2 H+ + AMP + Nicotinate ribonucleotide | cytosol | 3.6.1.22 | gnl_DSMZ_unitig_0_quiver_consensus_1038690_1039283 or gnl_DSMZ_unitig_0_quiver_consensus_3010498_3011316 or gnl_DSMZ_unitig_0_quiver_consensus_6864770_6865219 | -
rxn02400_c0: Nicotinate D-ribonucleotide phosphohydrolase | H2O + Nicotinate ribonucleotide -> Phosphate + Nicotinate D-ribonucleoside | cytosol | 3.1.3.5 | gnl_DSMZ_unitig_0_quiver_consensus_1357004_1357747 | -
rxn02176_c0: Dephospho-CoA nucleotidohydrolase | H2O + Dephospho-CoA -> 2 H+ + AMP + Phosphopantetheine | cytosol | 3.6.1.23, 3.6.1.9, 3.6.1.19 | gnl_DSMZ_unitig_0_quiver_consensus_1038690_1039283 or gnl_DSMZ_unitig_0_quiver_consensus_6864770_6865219 | -
rxn02518_c0: 2'-Deoxyinosine-5'-triphosphate pyrophosphohydrolase | H2O + dITP -> PPi + 2 H+ + dIMP | cytosol | 3.6.1.23, 3.6.1.9, 3.6.1.19 | gnl_DSMZ_unitig_0_quiver_consensus_1038690_1039283 or gnl_DSMZ_unitig_0_quiver_consensus_6864770_6865219 | -
rxn09010_c0: 5'-nucleotidase (dIMP) | H2O + dIMP -> Phosphate + Deoxyinosine | cytosol | 3.1.3.5 | gnl_DSMZ_unitig_0_quiver_consensus_1357004_1357747 | -
rxn05050_c0: 5'-ribonucleotide phosphohydrolase | H2O + 5'-Ribonucleotide -> Phosphate + H+ + Ribonucleoside | cytosol | 3.1.3.5 | gnl_DSMZ_unitig_0_quiver_consensus_1357004_1357747 | -
rxn05763_c0: Dinucleotide nucleotidohydrolase | H2O + Dinucleotide -> 2 Mononucleotide | cytosol | 3.6.1.23, 3.6.1.9, 3.6.1.19 | gnl_DSMZ_unitig_0_quiver_consensus_1038690_1039283 or gnl_DSMZ_unitig_0_quiver_consensus_6864770_6865219 | -
rxn11771_c0: inosine triphosphate pyrophosphatase | H2O + 6-Thioinosine-5'-triphosphate -> PPi + H+ + 6-Thioinosine 5'-monophosphate | cytosol | 3.6.1.23, 3.6.1.9, 3.6.1.19 | gnl_DSMZ_unitig_0_quiver_consensus_1038690_1039283 or gnl_DSMZ_unitig_0_quiver_consensus_6864770_6865219 | -